Riboflavin metabolism in Blautia obeum 2 (metagenomic species pangenome msp_0722)
Subsystem of Gut microbiome atlas model msp_0722, a genome-scale metabolic model of Blautia obeum 2 (metagenomic species pangenome msp_0722). It holds 4 reactions.
The model file names no subsystems; reactions are grouped by the subsystem or pathway that their identifiers have in BiGG, VMH, KEGG or MetaCyc, so a group may be only a fragment of its pathway.

reaction | equation | compartment | EC | gene rule | PMID
rxn05039: pyrimidine phosphatase | H2O + 5-Amino-6--5-phosphoribitylaminouracil => Phosphate + H+ + 4--1-D-Ribitylamino-5-aminouracil | cytosol | 3.1.3.- | - | -
rxn00122: ATP:FMN adenylyltransferase | ATP + FMN => PPi + FAD | cytosol | 2.7.7.2 | - | -
rxn00391: Riboflavin-5-phosphate phosphohydrolase (acid optimum) | H2O + FMN => Phosphate + H+ + Riboflavin | cytosol | 3.1.3.2 | - | -
rxn00392: ATP:riboflavin 5'-phosphotransferase | ATP + Riboflavin => ADP + FMN | cytosol | 2.7.1.26 | - | -